Nostoc_sp__PCC_7107_net_KBase_model (jackmeersman/ComputationalBiologyResearch): One carbon pool by folate
Organism: Nostoc sp. PCC 7107
10 reactions and 6 genes.
The model file names no subsystems; reactions are grouped by the subsystem or pathway that their identifiers have in BiGG, VMH, KEGG or MetaCyc, so a group may be only a fragment of its pathway.

- NADP + 5-Methyltetrahydrofolate <-> NADPH + H+ + 5-10-Methylenetetrahydrofolate in the cytosol_0. 5-methyltetrahydrofolate:NADP+ oxidoreductase (EC 1.5.1.20), encoded by kb|g.26316.CDS.4920.
- NADP + 5-10-Methylenetetrahydrofolate <-> NADPH + 5-10-Methenyltetrahydrofolate in the cytosol_0. 5,10-methylenetetrahydrofolate:NADP+ oxidoreductase (EC 1.5.1.5), encoded by (kb|g.26316.CDS.499) and (kb|g.26316.CDS.499).
- H2O + 5-10-Methenyltetrahydrofolate <-> H+ + 10-Formyltetrahydrofolate in the cytosol_0. 5,10-Methenyltetrahydrofolate 5-hydrolase(decyclizing) (EC 3.5.4.9), encoded by (kb|g.26316.CDS.499) and (kb|g.26316.CDS.499).
- 2 H+ + Tetrahydrofolate + N-Formyl-GAR <-> H2O + 5-10-Methenyltetrahydrofolate + GAR in the cytosol_0. rxn03005 (EC 2.1.2.2), encoded by kb|g.26316.CDS.306.
- H2O + 5-10-Methenyltetrahydrofolate <-> H+ + 5-Formyltetrahydrofolate in the cytosol_0. S Aminomethyldihydrolipoylprotein 6S tetrahydrofolate aminomethyltransferase ammonia forming (EC 2.1.2.10), encoded by kb|g.26316.CDS.306.
- L-Glutamate + 5-Formyltetrahydrofolate <-> H+ + Tetrahydrofolate + N-Formyl-L-glutamate in the cytosol_0. 5-Formyltetrahydrofolate:L-glutamate N-formiminotransferase (EC 2.1.2.5), encoded by kb|g.26316.CDS.902.
- NADP + Tetrahydrofolate <-> NADPH + H+ + Dihydrofolate in the cytosol_0. 5,6,7,8-Tetrahydrofolate:NADP+ oxidoreductase (EC 1.5.1.3), encoded by kb|g.26316.CDS.5875.
- NADP + Dihydrofolate <-> NADPH + H+ + Folate in the cytosol_0. Dihydrofolate:NADP+ oxidoreductase (EC 1.5.1.3), encoded by kb|g.26316.CDS.5875.
- ATP + 5-Formyltetrahydrofolate -> ADP + Phosphate + 5-10-Methenyltetrahydrofolate in the cytosol_0. 5-Formyltetrahydrofolate cyclo-ligase (ADP-forming) (EC 6.3.3.2), encoded by kb|g.26316.CDS.5440.
- NAD + 5-Methyltetrahydrofolate <-> NADH + H+ + 5-10-Methylenetetrahydrofolate in the cytosol_0. 5-methyltetrahydrofolate:NAD+ oxidoreductase (EC 1.5.1.20), encoded by kb|g.26316.CDS.4920.

Genes: kb|g.26316.CDS.4920, kb|g.26316.CDS.499, kb|g.26316.CDS.902, kb|g.26316.CDS.5440, kb|g.26316.CDS.306, kb|g.26316.CDS.5875